NT5001 (franciscozorrilla/melanie_screen_GEMs): Cofactor and Prosthetic Group Biosynthesis
Organism: an organism or community that the file does not name
107 reactions and 94 genes.
The model file names no subsystems; reactions are grouped by the subsystem or pathway that their identifiers have in BiGG, VMH, KEGG or MetaCyc, so a group may be only a fragment of its pathway.

- Chorismate + L-Glutamine -> 4-amino-4-deoxychorismate + L-Glutamate in the cytosol. 4-amino-4-deoxychorismate synthase (EC 2.6.1.85), encoded by NZ_AP025240_1_2134 or NZ_AP025240_1_2135 or NZ_AP025240_1_4044 or (NZ_AP025240_1_2134 and NZ_AP025240_1_4044).
- 4-amino-4-deoxychorismate -> 4-Aminobenzoate + H+ + Pyruvate in the cytosol. 4-aminobenzoate synthase (EC 4.1.3.38), encoded by NZ_AP025240_1_2135 or NZ_AP025240_1_4009.
- 4-Aminobenzoate + 6-hydroxymethyl-dihydropterin pyrophosphate -> Dihydropteroate + Diphosphate in the cytosol. Dihydropteroate synthase (EC 2.5.1.15), encoded by NZ_AP025240_1_562.
- ATP + Dihydropteroate + L-Glutamate -> ADP + 7,8-Dihydrofolate + H+ + Phosphate in the cytosol. Dihydrofolate synthase (EC 6.3.2.17), encoded by NZ_AP025240_1_2303.
- 7,8-Dihydrofolate + H+ + NADPH <-> NADP+ + 5,6,7,8-Tetrahydrofolate in the cytosol. Dihydrofolate reductase (EC 1.5.1.3), encoded by NZ_AP025240_1_1935.
- Glyceraldehyde 3-phosphate + H+ + Pyruvate -> CO2 + 1-deoxy-D-xylulose 5-phosphate in the cytosol. 1-deoxy-D-xylulose 5-phosphate synthase (EC 2.2.1.7), encoded by NZ_AP025240_1_1746.
- 1-deoxy-D-xylulose 5-phosphate + H+ + NADPH -> 2-C-methyl-D-erythritol 4-phosphate + NADP+ in the cytosol. 1-deoxy-D-xylulose reductoisomerase (EC 1.1.1.267), encoded by NZ_AP025240_1_1679.
- 2-C-methyl-D-erythritol 4-phosphate + CTP + H+ -> 4-(cytidine 5'-diphospho)-2-C-methyl-D-erythritol + Diphosphate in the cytosol. 2-C-methyl-D-erythritol 4-phosphate cytidylyltransferase (EC 2.7.7.60), encoded by NZ_AP025240_1_2874 or NZ_AP025240_1_523.
- 4-(cytidine 5'-diphospho)-2-C-methyl-D-erythritol + ATP -> 2-phospho-4-(cytidine 5'-diphospho)-2-C-methyl-D-erythritol + ADP + H+ in the cytosol. 4-(cytidine 5'-diphospho)-2-C-methyl-D-erythritol kinase (EC 2.7.1.148), encoded by NZ_AP025240_1_3463.
- 2-phospho-4-(cytidine 5'-diphospho)-2-C-methyl-D-erythritol -> 2-C-methyl-D-erythritol 2,4-cyclodiphosphate + CMP in the cytosol. 2-C-methyl-D-erythritol 2,4-cyclodiphosphate synthase (EC 4.6.1.12), encoded by NZ_AP025240_1_1666.
- 2-C-methyl-D-erythritol 2,4-cyclodiphosphate + 2 Flavodoxin reduced + H+ -> 2 Flavodoxin semi oxidized + 1-hydroxy-2-methyl-2-(E)-butenyl 4-diphosphate + H2O in the cytosol. 2C-methyl-D-erythritol 2,4 cyclodiphosphate dehydratase, encoded by NZ_AP025240_1_3289.
- H+ + 1-hydroxy-2-methyl-2-(E)-butenyl 4-diphosphate + NADH -> Dimethylallyl diphosphate + H2O + NAD+ in the cytosol. 1-hydroxy-2-methyl-2-(E)-butenyl 4-diphosphate reductase (dmpp) (EC 1.17.1.2), encoded by NZ_AP025240_1_1922 or NZ_AP025240_1_2576.
- Dimethylallyl diphosphate + Isopentenyl diphosphate -> Geranyl diphosphate + Diphosphate in the cytosol. Dimethylallyltranstransferase (EC 2.5.1.1), encoded by NZ_AP025240_1_1311 or NZ_AP025240_1_1925.
- Geranyl diphosphate + Isopentenyl diphosphate -> Farnesyl diphosphate + Diphosphate in the cytosol. Geranyltranstransferase (EC 2.5.1.10), encoded by NZ_AP025240_1_1311 or NZ_AP025240_1_1925.
- Farnesyl diphosphate + 5 Isopentenyl diphosphate -> All-trans-Octaprenyl diphosphate + 5 Diphosphate in the cytosol. Octaprenyl pyrophosphate synthase (EC 2.5.1.90), encoded by NZ_AP025240_1_1311.
- 1,4-Dihydroxy-2-naphthoate + All-trans-Octaprenyl diphosphate -> 2-Demethylmenaquinone 8 + CO2 + H+ + Diphosphate in the cytosol. 1,4-dihydroxy-2-naphthoate octaprenyltransferase, encoded by NZ_AP025240_1_1667.
- 1,4-Dihydroxy-2-naphthoate + H+ + All-trans-Octaprenyl diphosphate -> 2-Demethylmenaquinol 8 + CO2 + Diphosphate in the cytosol. 1,4-dihydroxy-2-naphthoate octaprenyltransferase (EC 2.5.1.74), encoded by NZ_AP025240_1_1667.
- 2-Demethylmenaquinol 8 + S-Adenosyl-L-methionine -> S-Adenosyl-L-homocysteine + H+ + Menaquinol 8 in the cytosol. S-adenosylmethione:2-demthylmenaquinole methyltransferase (menaquinone 8) (EC 2.1.1.163), encoded by NZ_AP025240_1_2534.
- Farnesyl diphosphate + 8 Isopentenyl diphosphate -> 8 Diphosphate + Undecaprenyl diphosphate in the cytosol. Undecaprenyl diphosphate synthase (EC 2.5.1, 2.5.1.31, 2.5.1.), encoded by NZ_AP025240_1_983.
- Isopentenyl diphosphate <-> Dimethylallyl diphosphate in the cytosol. Isopentenyl-diphosphate D-isomerase (EC 5.3.3.2), encoded by NZ_AP025240_1_388.
- H+ + 1-hydroxy-2-methyl-2-(E)-butenyl 4-diphosphate + NADH -> H2O + Isopentenyl diphosphate + NAD+ in the cytosol. 1-hydroxy-2-methyl-2-(E)-butenyl 4-diphosphate reductase (ipdp) (EC 1.17.1.2), encoded by NZ_AP025240_1_1922 or NZ_AP025240_1_2576.
- 1-deoxy-D-xylulose 5-phosphate + NAD+ + O-Phospho-4-hydroxy-L-threonine -> CO2 + H+ + 2 H2O + NADH + Pyridoxine 5'-phosphate + Phosphate in the cytosol. Pyridoxine 5'-phosphate synthase, encoded by NZ_AP025240_1_2594 or NZ_AP025240_1_528 or (NZ_AP025240_1_2594 and NZ_AP025240_1_528).
- O2 + Pyridoxine 5'-phosphate -> Hydrogen peroxide + Pyridoxal 5'-phosphate in the cytosol. Pyridoxine 5'-phosphate oxidase (EC 1.4.3.5), encoded by NZ_AP025240_1_1708.
- D-Alanine + Pyridoxal 5'-phosphate -> Pyridoxamine 5'-phosphate + Pyruvate in the cytosol. D-alanine transaminase, encoded by NZ_AP025240_1_3419.
- H2O + Pyridoxamine 5'-phosphate -> Phosphate + Pyridoxamine in the cytosol. Hypothetical enyme (EC 3.1.3.74), no gene assigned.
- ATP + Pyridoxamine -> ADP + H+ + Pyridoxamine 5'-phosphate in the cytosol. Pyridoxamine kinase (EC 2.7.1.35), encoded by NZ_AP025240_1_988.
- H2O + O2 + Pyridoxamine 5'-phosphate -> Hydrogen peroxide + Ammonium + Pyridoxal 5'-phosphate in the cytosol. Pyridoxamine 5'-phosphate oxidase (EC 1.4.3.5), encoded by NZ_AP025240_1_1708.
- L-Alanine + Pyridoxal 5'-phosphate -> Pyridoxamine 5'-phosphate + Pyruvate in the cytosol. Alanine transaminase, encoded by NZ_AP025240_1_3419.
- H2O + Pyridoxal 5'-phosphate -> Phosphate + Pyridoxal in the cytosol. Pyridoxal 5-phosphate phosphatase (EC 3.1.3.74), encoded by NZ_AP025240_1_3322 or NZ_AP025240_1_756.
- ATP + Pyridoxal -> ADP + H+ + Pyridoxal 5'-phosphate in the cytosol. Pyridoxal kinase (EC 2.7.1.35), encoded by NZ_AP025240_1_988.
- H2O + Pyridoxine 5'-phosphate -> Phosphate + Pyridoxine in the cytosol. Pyridoxine 5-phosphate phosphatase (EC 3.1.3.74), encoded by NZ_AP025240_1_756.
- ATP + Pyridoxine -> ADP + H+ + Pyridoxine 5'-phosphate in the cytosol. Pyridoxine kinase (EC 2.7.1.35), encoded by NZ_AP025240_1_988.
- ATP + L-Cysteine + 1-deoxy-D-xylulose 5-phosphate + L-Tyrosine -> 4-Methyl-5-(2-phosphoethyl)-thiazole + L-Alanine + AMP + CO2 + H+ + H2O + Diphosphate + 4-Hydroxy-benzyl alcohol in the cytosol. Thiazole phosphate synthesis, encoded by NZ_AP025240_1_206 or NZ_AP025240_1_401 or (NZ_AP025240_1_3510 and NZ_AP025240_1_3514) or (NZ_AP025240_1_3508 and NZ_AP025240_1_3510 and NZ_AP025240_1_3514) or (NZ_AP025240_1_3510 and NZ_AP025240_1_3514 and NZ_AP025240_1_524).
- 2-Methyl-4-amino-5-hydroxymethylpyrimidine diphosphate + 4-Methyl-5-(2-phosphoethyl)-thiazole + H+ -> Diphosphate + Thiamin monophosphate in the cytosol. Thiamine-phosphate diphosphorylase (EC 2.5.1.3), encoded by NZ_AP025240_1_3509 or NZ_AP025240_1_3963.
- ATP + Thiamin monophosphate -> ADP + Thiamine diphosphate in the cytosol. Thiamine-phosphate kinase (EC 2.7.4.16), encoded by NZ_AP025240_1_1632.
- 2-Oxoglutarate + H+ + Thiamine diphosphate -> CO2 + Succinate semialdehyde-thiamin diphosphate anion in the cytosol. 2-oxoglutarate decarboxylase (EC 4.1.1.71), encoded by NZ_AP025240_1_2431.
- Isochorismate + Succinate semialdehyde-thiamin diphosphate anion -> 2-Succinyl-6-hydroxy-2,4-cyclohexadiene-1-carboxylate + Pyruvate + Thiamine diphosphate in the cytosol. 2-succinyl-6-hydroxy-2,4-cyclohexadiene 1-carboxylate synthase, encoded by NZ_AP025240_1_2431.
- 2-Succinyl-6-hydroxy-2,4-cyclohexadiene-1-carboxylate -> H2O + O-Succinylbenzoate in the cytosol. O-succinylbenzoate-CoA synthase (EC 4.2.1.113), encoded by NZ_AP025240_1_2429.
- ATP + CoA + O-Succinylbenzoate -> AMP + Diphosphate + O-Succinylbenzoyl-CoA in the cytosol. O-succinylbenzoate-CoA ligase (EC 6.2.1.26), encoded by NZ_AP025240_1_2175 or NZ_AP025240_1_2428.
- O-Succinylbenzoyl-CoA -> CoA + 1,4-Dihydroxy-2-naphthoate in the cytosol. Naphthoate synthase (EC 4.1.3.36), encoded by NZ_AP025240_1_2430.
- ATP + Dehydroglycine + 1-deoxy-D-xylulose 5-phosphate + H+ + IscS with bound sulfur + NADPH -> 4-Methyl-5-(2-phosphoethyl)-thiazole + AMP + CO2 + 2 H2O + IscS sulfur acceptor protein + NADP+ + Diphosphate in the cytosol. Thiazole phosphate synthesis, encoded by NZ_AP025240_1_3514 or NZ_AP025240_1_3515 or (NZ_AP025240_1_3508 and NZ_AP025240_1_3514).
- L-Cysteine + IscS sulfur acceptor protein -> L-Alanine + IscS with bound sulfur in the cytosol. ISC Cysteine desulfuration, no gene assigned.
- L-Glutamate + 2-Oxo-3-hydroxy-4-phosphobutanoate <-> 2-Oxoglutarate + O-Phospho-4-hydroxy-L-threonine in the cytosol. O-Phospho-4-hydroxy-L-threonine:2-oxoglutarate aminotransferase (EC 2.6.1.52), no gene assigned.
- H2O + O-Phospho-4-hydroxy-L-threonine -> 4-Hydroxy-L-threonine + Phosphate in the cytosol. 4-Hydroxy-L-threonine synthase (EC 4.2.3.1), encoded by NZ_AP025240_1_2035.
- 4-Hydroxy-L-threonine + ATP -> ADP + H+ + O-Phospho-4-hydroxy-L-threonine in the cytosol. 4-Hydroxy-L-threonine kinase (EC 2.7.1), no gene assigned.
- 5-amino-1-(5-phospho-D-ribosyl)imidazole + H2O -> 4-Amino-2-methyl-5-phosphomethylpyrimidine + 2 Formate + 4 H+ in the cytosol. 4-amino-2-methyl-5-phosphomethylpyrimidine synthetase, encoded by NZ_AP025240_1_3511.
- 4-Amino-2-methyl-5-phosphomethylpyrimidine + ATP -> 2-Methyl-4-amino-5-hydroxymethylpyrimidine diphosphate + ADP in the cytosol. Phosphomethylpyrimidine kinase (EC 2.7.4.7), encoded by NZ_AP025240_1_3963.
- 2-Methyl-4-amino-5-hydroxymethylpyrimidine diphosphate + H2O -> 4-Amino-2-methyl-5-phosphomethylpyrimidine + H+ + Phosphate in the cytosol. 2-Methyl-4-amino-5-hydroxymethylpyrimidine diphosphatase, encoded by NZ_AP025240_1_756.
- 5-amino-1-(5-phospho-D-ribosyl)imidazole + H2O + NAD+ -> 4-Amino-2-methyl-5-phosphomethylpyrimidine + 2 Formate + 3 H+ + NADH in the cytosol. 4-amino-2-methyl-5-phosphomethylpyrimidine synthetase, encoded by NZ_AP025240_1_3511.
- L-Aspartate + H+ -> Beta-Alanine + CO2 in the cytosol. Aspartate 1-decarboxylase (EC 4.1.1.15), encoded by NZ_AP025240_1_2832.
- Beta-Alanine + ATP + (R)-Pantoate -> AMP + H+ + (R)-Pantothenate + Diphosphate in the cytosol. Pantothenate synthase (EC 6.3.2.1), encoded by NZ_AP025240_1_2831.
- ATP + (R)-Pantothenate -> D-4'-Phosphopantothenate + ADP + H+ in the cytosol. Pantothenate kinase (EC 2.7.1.33), encoded by NZ_AP025240_1_2350 or NZ_AP025240_1_2558 or NZ_AP025240_1_3794.
- L-Aspartate + Ubiquinone-8 -> H+ + Iminoaspartate + Ubiquinol-8 in the cytosol. L-aspartate oxidase, encoded by NZ_AP025240_1_1214.
- Dihydroxyacetone phosphate + Iminoaspartate -> 2 H2O + Phosphate + Quinolinate in the cytosol. Quinolinate synthase (EC 2.5.1.72), encoded by NZ_AP025240_1_1247.
- 2 H+ + 5-Phospho-alpha-D-ribose 1-diphosphate + Quinolinate -> CO2 + Nicotinate D-ribonucleotide + Diphosphate in the cytosol. Nicotinate-nucleotide diphosphorylase (carboxylating) (EC 2.4.2.19), encoded by NZ_AP025240_1_2368.
- L-Aspartate + Menaquinone 8 -> H+ + Iminoaspartate + Menaquinol 8 in the cytosol. L-aspartate oxidase, encoded by NZ_AP025240_1_1214.
- L-Aspartate + Fumarate -> H+ + Iminoaspartate + Succinate in the cytosol. L-aspartate oxidase (EC 1.5.99), encoded by NZ_AP025240_1_1214.
- L-Aspartate + O2 -> H+ + Hydrogen peroxide + Iminoaspartate in the cytosol. L-aspartate oxidase (EC 1.4.3.16), encoded by NZ_AP025240_1_1214.
- Dethiobiotin + 2 Sulfur <-> Biotin + Hydrogen sulfide in the cytosol. Biotin synthase (EC 2.8.1.6), encoded by NZ_AP025240_1_400.
- S-Adenosyl-L-methionine + Dethiobiotin + Sulfur -> Biotin + 5'-Deoxyadenosine + H+ + L-Methionine in the cytosol. Biotin synthase (EC 2.8.1.6), encoded by NZ_AP025240_1_2781.
- 5'-Deoxyadenosine + H2O -> 5'-deoxyribose + Adenine in the cytosol. 5'-deoxyadenosine nuclosidase, encoded by NZ_AP025240_1_1064.
- D-Ribulose 5-phosphate -> 3,4-dihydroxy-2-butanone 4-phosphate + Formate + H+ in the cytosol. 3,4-Dihydroxy-2-butanone-4-phosphate synthase (EC 4.1.99.12), encoded by NZ_AP025240_1_143 or NZ_AP025240_1_422.
- 4-(1-D-Ribitylamino)-5-aminouracil + 3,4-dihydroxy-2-butanone 4-phosphate -> 6,7-Dimethyl-8-(1-D-ribityl)lumazine + 2 H2O + Phosphate in the cytosol. Riboflavin synthase (EC 2.5.1.78), encoded by NZ_AP025240_1_2611 or (NZ_AP025240_1_2611 and NZ_AP025240_1_2725).
- 2 6,7-Dimethyl-8-(1-D-ribityl)lumazine -> 4-(1-D-Ribitylamino)-5-aminouracil + Riboflavin in the cytosol. Riboflavin synthase (EC 2.5.1.9), encoded by NZ_AP025240_1_2611 or (NZ_AP025240_1_2611 and NZ_AP025240_1_2725).
- ATP + Riboflavin -> ADP + FMN + H+ in the cytosol. Riboflavin kinase (EC 2.7.1.26), encoded by NZ_AP025240_1_1406.
- ATP + FMN + H+ -> FAD + Diphosphate in the cytosol. FMN adenylyltransferase (EC 2.7.7.2), encoded by NZ_AP025240_1_1406.
- FMN + H+ + NADH -> Reduced FMN + NAD+ in the cytosol. FMN reductase (EC 1.5.1.42), encoded by NZ_AP025240_1_1956.
- D-Erythrose 4-phosphate + H2O + NAD+ <-> 4-Phospho-D-erythronate + 2 H+ + NADH in the cytosol. Erythrose 4-phosphate dehydrogenase (EC 1.2.1.72), encoded by NZ_AP025240_1_3551.
- 4-Phospho-D-erythronate + NAD+ <-> H+ + NADH + 2-Oxo-3-hydroxy-4-phosphobutanoate in the cytosol. Erythronate 4-phosphate (4per) dehydrogenase (EC 1.1.1.290), encoded by NZ_AP025240_1_1159 or NZ_AP025240_1_3316.
- ATP + GDP -> AMP + H+ + Guanosine 3',5'-bis(diphosphate) in the cytosol. GDP diphosphokinase (EC 2.7.6.5), encoded by NZ_AP025240_1_1899.
- H2O + Guanosine 3',5'-bis(diphosphate) -> GDP + Diphosphate in the cytosol. Guanosine-3',5'-bis(diphosphate) 3'-diphosphatase (EC 3.1.7.2), encoded by NZ_AP025240_1_1899 or NZ_AP025240_1_2568.
- Oxidized glutathione + H+ + NADPH <-> 2 Reduced glutathione + NADP+ in the cytosol. Glutathione oxidoreductase (EC 1.8.1.7), no gene assigned.
- GTP + H2O -> 2-Amino-4-hydroxy-6-(erythro-1,2,3-trihydroxypropyl)dihydropteridine triphosphate + Formate + H+ in the cytosol. GTP cyclohydrolase I (EC 3.5.4.16), encoded by NZ_AP025240_1_2148 or NZ_AP025240_1_515.
- 2-Amino-4-hydroxy-6-(erythro-1,2,3-trihydroxypropyl)dihydropteridine triphosphate + H2O -> Dihydroneopterin monophosphate + H+ + Diphosphate in the cytosol. Dihydroneopterin triphosphate pyrophosphatase (EC 3.6.1.67), encoded by NZ_AP025240_1_2001.
- Dihydroneopterin monophosphate + H2O -> Dihydroneopterin + Phosphate in the cytosol. Dihydroneopterin monophosphate dephosphorylase (EC 3.6.1.-), encoded by NZ_AP025240_1_2001.
- Dihydroneopterin <-> 6-hydroxymethyl dihydropterin + Glycolaldehyde in the cytosol. Dihydroneopterin aldolase reversible (EC 4.1.2.25), encoded by NZ_AP025240_1_3411 or NZ_AP025240_1_5.
- 6-hydroxymethyl dihydropterin + ATP -> 6-hydroxymethyl-dihydropterin pyrophosphate + AMP + H+ in the cytosol. 6-hydroxymethyl-dihydropterin pyrophosphokinase (EC 2.7.6.3), encoded by NZ_AP025240_1_1272.
- GTP + 3 H2O -> 2,5-Diamino-6-(ribosylamino)-4-(3H)-pyrimidinone 5'-phosphate + Formate + 2 H+ + Diphosphate in the cytosol. GTP cyclohydrolase II (25drapp) (EC 3.5.4.25), encoded by NZ_AP025240_1_143.
- 2,5-Diamino-6-(ribosylamino)-4-(3H)-pyrimidinone 5'-phosphate + H+ + H2O -> 5-Amino-6-(5'-phosphoribosylamino)uracil + Ammonium in the cytosol. Diaminohydroxyphosphoribosylaminopryrimidine deaminase (25drapp) (EC 3.5.4.26), encoded by NZ_AP025240_1_981.
- 5-Amino-6-(5'-phosphoribosylamino)uracil + H+ + NADPH -> 5-Amino-6-(5'-phosphoribitylamino)uracil + NADP+ in the cytosol. 5-amino-6-(5-phosphoribosylamino)uracil reductase (EC 1.1.1.193), encoded by NZ_AP025240_1_2611 or NZ_AP025240_1_981.
- 5-Amino-6-(5'-phosphoribitylamino)uracil + H2O -> 4-(1-D-Ribitylamino)-5-aminouracil + Phosphate in the cytosol. Pyrimidine phosphatase (EC 3.1.3.-), encoded by NZ_AP025240_1_2611.
- ATP + GTP -> AMP + Guanosine 3'-diphosphate 5'-triphosphate + H+ in the cytosol. GTP diphosphokinase (EC 2.7.6.5), encoded by NZ_AP025240_1_1899.
- Guanosine 3'-diphosphate 5'-triphosphate + H2O -> GTP + Diphosphate in the cytosol. Guanosine 3'-diphosphate 5'-triphosphate 3'-diphosphatase (EC 3.1.7.2), encoded by NZ_AP025240_1_1899 or NZ_AP025240_1_2568.
- 4-Amino-5-hydroxymethyl-2-methylpyrimidine + ATP -> 4-Amino-2-methyl-5-phosphomethylpyrimidine + ADP + H+ in the cytosol. Hydroxymethylpyrimidine kinase (ATP) (EC 2.7.1.49), encoded by NZ_AP025240_1_3963 or NZ_AP025240_1_988.
- Chorismate <-> Isochorismate in the cytosol. Isochorismate synthase (EC 5.4.4.2), encoded by NZ_AP025240_1_2432.
- H+ + Octanoyl-ACP (n-C8:0ACP) -> Acyl carrier protein + Octanoate (protein bound) in the cytosol. Lipoyl(octanoyl) transferase, encoded by NZ_AP025240_1_3157.
- [4Fe-4S] iron-sulfur cluster + 2 S-Adenosyl-L-methionine + H+ + NAD+ + Octanoate (protein bound) -> [2Fe-2S] iron-sulfur cluster + 2 5'-Deoxyadenosine + 2 Fe2+ + Lipoate (protein bound) + 2 L-Methionine + NADH in the cytosol. Lipoate synthase, encoded by NZ_AP025240_1_1981.
- [2Fe-2S] iron-sulfur cluster + S-Adenosyl-L-methionine + Dethiobiotin -> [2Fe-1S] desulfurated iron-sulfur cluster + Biotin + 5'-Deoxyadenosine + H+ + L-Methionine in the cytosol. Biotin synthase, encoded by NZ_AP025240_1_2781.
- [2Fe-1S] desulfurated iron-sulfur cluster + ATP + H2O + SufBCD scaffold complex + SufSE with bound sulfur -> ADP + 5 H+ + Phosphate + SufBCD with bound [2Fe-2S] cluster + SufSE sulfur acceptor complex in the cytosol. SUF [2Fe-2S] regeneration, encoded by (NZ_AP025240_1_1442 and NZ_AP025240_1_1483 and NZ_AP025240_1_1484) or (NZ_AP025240_1_1442 and NZ_AP025240_1_1482 and NZ_AP025240_1_1483 and NZ_AP025240_1_1484) or (NZ_AP025240_1_1442 and NZ_AP025240_1_1483 and NZ_AP025240_1_1484 and NZ_AP025240_1_1485) or (NZ_AP025240_1_1442 and NZ_AP025240_1_1482 and NZ_AP025240_1_1483 and NZ_AP025240_1_1484 and NZ_AP025240_1_1485).
- ATP + FADH2 + 2 Fe2+ + H2O + SufBCD with bound [2Fe-2S] cluster + 2 SufSE with bound sulfur -> ADP + FAD + 7 H+ + Phosphate + SufBCD with two bound [2Fe-2S] clusters + 2 SufSE sulfur acceptor complex in the cytosol. SUF [2Fe-2S] Synthesis II, encoded by (NZ_AP025240_1_1442 and NZ_AP025240_1_1483 and NZ_AP025240_1_1484) or (NZ_AP025240_1_1442 and NZ_AP025240_1_1482 and NZ_AP025240_1_1483 and NZ_AP025240_1_1484) or (NZ_AP025240_1_1442 and NZ_AP025240_1_1483 and NZ_AP025240_1_1484 and NZ_AP025240_1_1485) or (NZ_AP025240_1_1442 and NZ_AP025240_1_1482 and NZ_AP025240_1_1483 and NZ_AP025240_1_1484 and NZ_AP025240_1_1485).
- FADH2 + 2 H+ + SufBCD with two bound [2Fe-2S] clusters -> FAD + SufBCD with bound [4Fe-4S] cluster in the cytosol. SUF [4Fe-4S] Reduction, encoded by (NZ_AP025240_1_1483 and NZ_AP025240_1_1484) or (NZ_AP025240_1_1482 and NZ_AP025240_1_1483 and NZ_AP025240_1_1484).
- 4 H+ + SufBCD with bound [4Fe-4S] cluster -> [4Fe-4S] iron-sulfur cluster + SufBCD scaffold complex in the cytosol. SUF [4Fe-4S] Transfer, encoded by NZ_AP025240_1_1482 and NZ_AP025240_1_1483 and NZ_AP025240_1_1484.
- 2 [4Fe-4S] iron-sulfur cluster + 2 H+ + Hydrogen peroxide -> 2 [3Fe-4S] damaged iron-sulfur cluster + 2 Fe3+ + 2 H2O in the cytosol. Iron-sulfur cluster damage (peroxide, spontaneous), spontaneous (no gene).
- [3Fe-4S] damaged iron-sulfur cluster + Fe2+ -> [4Fe-4S] iron-sulfur cluster in the cytosol. Iron-sulfur cluster repair, encoded by NZ_AP025240_1_3112.
- L-Cysteine + SufSE sulfur acceptor complex -> L-Alanine + SufSE with bound sulfur in the cytosol. SUF Cysteine desulfuration, encoded by NZ_AP025240_1_1442 or (NZ_AP025240_1_1442 and NZ_AP025240_1_1485).
- 4 H+ + SufBCD with bound [2Fe-2S] cluster -> [2Fe-2S] iron-sulfur cluster + SufBCD scaffold complex in the cytosol. SUF [2Fe-2S] Transfer, encoded by NZ_AP025240_1_1482 and NZ_AP025240_1_1483 and NZ_AP025240_1_1484.
- 3-Methyl-2-oxobutanoate + H2O + 5,10-Methylenetetrahydrofolate -> 2-Dehydropantoate + 5,6,7,8-Tetrahydrofolate in the cytosol. 3-methyl-2-oxobutanoate hydroxymethyltransferase (EC 2.1.2.11), encoded by NZ_AP025240_1_2751.
- 2-Dehydropantoate + H+ + NADPH -> NADP+ + (R)-Pantoate in the cytosol. 2-dehydropantoate 2-reductase (EC 1.1.1.169), encoded by NZ_AP025240_1_1306.
- H2O + NAD+ -> AMP + 2 H+ + NMN in the cytosol. NAD diphosphatase (EC 3.6.1.9), encoded by NZ_AP025240_1_2835 or NZ_AP025240_1_3381.
- ATP + H+ + NMN -> NAD+ + Diphosphate in the cytosol. Nicotinamide-nucleotide adenylyltransferase (EC 2.7.7.18), encoded by NZ_AP025240_1_1670.
- ATP + NAD+ -> ADP + H+ + NADP+ in the cytosol. NAD kinase (EC 2.7.1.23), encoded by NZ_AP025240_1_529.
- ATP + Deamino-NAD+ + Ammonium -> AMP + H+ + NAD+ + Diphosphate in the cytosol. NAD synthase (nh3) (EC 6.3.1.5), encoded by NZ_AP025240_1_2357.
- H2O + Nicotinamide -> Nicotinate + Ammonium in the cytosol. Nicotinamidase (EC 3.5.1.19), no gene assigned.
- N-((R)-4-Phosphopantothenoyl)-L-cysteine + H+ -> CO2 + Pantetheine 4'-phosphate in the cytosol. Phosphopantothenoylcysteine decarboxylase (EC 4.1.1.36), encoded by NZ_AP025240_1_2825.
- ATP + H+ + Pantetheine 4'-phosphate -> Dephospho-CoA + Diphosphate in the cytosol. Pantetheine-phosphate adenylyltransferase (EC 2.7.7.3), encoded by NZ_AP025240_1_1334.
- ATP + Dephospho-CoA -> ADP + CoA + H+ in the cytosol. Dephospho-CoA kinase (EC 2.7.1.24), encoded by NZ_AP025240_1_3776.
- S-Adenosyl-L-methionine + NADPH + L-Tyrosine -> P-Cresol + 5'-Deoxyadenosine + Dehydroglycine + H+ + L-Methionine + NADP+ in the cytosol. Tyrosine lyase (EC 4.1.99.19), encoded by NZ_AP025240_1_3510.

Genes: NZ_AP025240_1_756, NZ_AP025240_1_2035, NZ_AP025240_1_1064, NZ_AP025240_1_2135, NZ_AP025240_1_4009, NZ_AP025240_1_2134, NZ_AP025240_1_4044, NZ_AP025240_1_3419, NZ_AP025240_1_2534, NZ_AP025240_1_3511, NZ_AP025240_1_2611, NZ_AP025240_1_981, NZ_AP025240_1_2832, NZ_AP025240_1_1214, NZ_AP025240_1_400, NZ_AP025240_1_2781, NZ_AP025240_1_3463, NZ_AP025240_1_143, NZ_AP025240_1_422, NZ_AP025240_1_1935, NZ_AP025240_1_2303, NZ_AP025240_1_1667, NZ_AP025240_1_3411, NZ_AP025240_1_5, NZ_AP025240_1_562, NZ_AP025240_1_1311, NZ_AP025240_1_1925, NZ_AP025240_1_1922, NZ_AP025240_1_2576, NZ_AP025240_1_2001, NZ_AP025240_1_3776, NZ_AP025240_1_1306, NZ_AP025240_1_1679, NZ_AP025240_1_1746, NZ_AP025240_1_3551, NZ_AP025240_1_3112, NZ_AP025240_1_1406, NZ_AP025240_1_1956, NZ_AP025240_1_1899, NZ_AP025240_1_2568, NZ_AP025240_1_2148, NZ_AP025240_1_515, NZ_AP025240_1_3963, NZ_AP025240_1_988, NZ_AP025240_1_1272, NZ_AP025240_1_2432, NZ_AP025240_1_388, NZ_AP025240_1_3157, NZ_AP025240_1_1981, NZ_AP025240_1_3289, NZ_AP025240_1_1666, NZ_AP025240_1_2874, NZ_AP025240_1_523, NZ_AP025240_1_2751, NZ_AP025240_1_2835, NZ_AP025240_1_3381, NZ_AP025240_1_529, NZ_AP025240_1_2357, NZ_AP025240_1_1670, NZ_AP025240_1_2368, NZ_AP025240_1_2430, NZ_AP025240_1_2431, NZ_AP025240_1_2831, NZ_AP025240_1_1708, NZ_AP025240_1_2594, NZ_AP025240_1_528, NZ_AP025240_1_1159, NZ_AP025240_1_3316, NZ_AP025240_1_2350, NZ_AP025240_1_2558, NZ_AP025240_1_3794, NZ_AP025240_1_2825, NZ_AP025240_1_1334, NZ_AP025240_1_3322, NZ_AP025240_1_1247, NZ_AP025240_1_2725, NZ_AP025240_1_1442, NZ_AP025240_1_1483, NZ_AP025240_1_1484, NZ_AP025240_1_1482, NZ_AP025240_1_1485, NZ_AP025240_1_2175, NZ_AP025240_1_2428, NZ_AP025240_1_2429, NZ_AP025240_1_206, NZ_AP025240_1_401, NZ_AP025240_1_3510, NZ_AP025240_1_3514, NZ_AP025240_1_3508, NZ_AP025240_1_524, NZ_AP025240_1_3515, NZ_AP025240_1_1632, NZ_AP025240_1_3509, NZ_AP025240_1_983